One subsystem of 887712.6 (emmamglass/PATHGENN), a genome-scale metabolic model of Chlamydia trachomatis L2c: 3 reactions and 3 genes.
The model file names no subsystems; reactions are grouped by the subsystem or pathway that their identifiers have in BiGG, VMH, KEGG or MetaCyc, so a group may be only a fragment of its pathway.
Identifiers like ctr:CT_725 are KEGG genes, often of other species, which seem to stand in for this genome's matching genes.

1. Biotin:CoA ligase (AMP-forming), EC 6.2.1.11, 6.3.4.10, 6.3.4.11
   BIOT + ATP => Biotinyl-5-AMP + PPi  (cytosol)
   Genes: ctr:CT_725 or wci:WS105_0555

2. Biotinyl-5'-AMP:apo-[carboxylase] ligase (AMP-forming), EC 6.3.4.10, 6.3.4.11, 6.3.4.15
   Apo-[carboxylase] + Biotinyl-5-AMP <=> AMP + 2 H+ + Holo-[carboxylase]  (cytosol)
   Genes: ctr:CT_725 or wci:WS105_0555

3. S-Adenosyl-L-Methionine:Malonyl-Coa O-Methyltransferase, EC 2.1.1.197
   S-Adenosyl-L-methionine + Malonyl-CoA <=> Malonyl-CoA methyl ester + S-Adenosyl-homocysteine  (cytosol)
   Genes: mbd:MEBOL_006868

Subsystem: Biotin metabolism